Pathway: Polyketide sugar unit biosynthesis - Lacticaseibacillus paracasei LC2W
KEGG pathway lce00523
Organism: Lacticaseibacillus paracasei LC2W (Prokaryotes > Bacteria > Bacilli > Lacticaseibacillus)
Projected from a reference pathway through KEGG orthologs, so not all of it need apply to this organism.
Class: Metabolism > Metabolism of terpenoids and polyketides

## dTDP-L-Rha biosynthesis, Glc-1P => dTDP-L-Rha (module M00793, complete in this genome)
(1) D-Glucose 1-phosphate => dTDP-glucose. dTTP + D-Glucose 1-phosphate <=> Diphosphate + dTDP-glucose (R02328, EC 2.7.7.24). Catalysed by glucose-1-phosphate thymidylyltransferase: rffH (LC2W_2133), LC2W_2179.
(2) dTDP-glucose => dTDP-4-oxo-6-deoxy-D-glucose. dTDP-glucose <=> dTDP-4-oxo-6-deoxy-D-glucose + H2O (R06513, EC 4.2.1.46). Catalysed by dTDP-glucose 4,6-dehydratase: LC2W_2131, LC2W_2177.
(3) dTDP-4-oxo-6-deoxy-D-glucose <=> dTDP-4-dehydro-beta-L-rhamnose (R06514, EC 5.1.3.13). Catalysed by dTDP-4-dehydrorhamnose 3,5-epimerase: LC2W_2132, LC2W_2178.
(4) dTDP-4-dehydro-beta-L-rhamnose => dTDP-L-rhamnose. dTDP-L-rhamnose + NADP+ <=> dTDP-4-dehydro-beta-L-rhamnose + NADPH + H+ (R02777, EC 1.1.1.133). Catalysed by dTDP-4-dehydrorhamnose reductase: LC2W_2130, LC2W_2176.

## Compounds on the reference map, across all species
D-Glucose 1-phosphate; dTDP-4-dehydro-beta-L-rhamnose; dTDP-glucose; dTDP-6-deoxy-beta-L-talose; dTDP-L-rhamnose; dTDP-4-amino-4,6-dideoxy-D-glucose; dTDP-D-glucuronate; dTDP-3,4-dioxo-2,6-dideoxy-D-glucose; dTDP-D-fucose; dTDP-4-dimethylamino-4,6-dideoxy-5-C-methyl-D-allose; dTDP-4-oxo-5-C-methyl-L-rhamnose; dTDP-4-amino-4,6-dideoxy-5-C-methyl-D-allose; dTDP-4-oxo-6-deoxy-D-glucose; dTDP-3-oxo-6-deoxy-D-glucose; dTDP-3-oxo-4,6-dideoxy-D-glucose; dTDP-3-amino-3,4,6-trideoxy-D-glucose; dTDP-D-desosamine; dTDP-6-deoxy-D-allose; dTDP-3-methyl-4-oxo-2,6-dideoxy-L-allose; dTDP-L-mycarose; Maltol; dTDP-L-megosamine; dTDP-L-olivose; dTDP-L-oleandrose; dTDP-4-oxo-2,6-dideoxy-D-glucose; dTDP-3-amino-3,6-dideoxy-D-glucose; dTDP-4-oxo-6-deoxy-D-allose; dTDP-4-oxo-2,6-dideoxy-L-mannose; dTDP-4-oxo-2,6-dideoxy-D-allose; dTDP-D-mycaminose; dTDP-3-amino-2,3,6-trideoxy-4-keto-D-glucose; dTDP-5-dimethyl-L-lyxose; dTDP-3-oxo-2,6-dideoxy-D-glucose; dTDP-2,6-dideoxy-D-kanosamine; dTDP-D-angolosamine; dTDP-4-oxo-2,3,6-trideoxy-D-glucose; dTDP-4-amino-2,3,4,6-tetradeoxy-D-glucose; dTDP-D-forosamine; dTDP-3-methyl-4-oxo-2,6-dideoxy-D-glucose; dTDP-3-amino-3,6-dideoxy-alpha-D-galactopyranose; dTDP-3-dimethylamino-3,6-dideoxy-alpha-D-galactopyranose; dTDP-3-dehydro-6-deoxy-alpha-D-galactopyranose; dTDP-3-acetamido-3,6-dideoxy-alpha-D-galactopyranose; dTDP-alpha-D-fucofuranose; dTDP-3-O-methyl-4-oxo-2,6-dideoxy-L-mannose; dTDP-3-N,N-dimethylamino-2,3,6-trideoxy-4-keto-D-glucose; dTDP-3-N,N-dimethylamino-4-oxo-2,3,6-trideoxy-L-allose; dTDP-4-hydroxyamino-4,6-dideoxy-alpha-D-glucose; dTDP-4-deoxy-4-thio-alpha-D-digitoxose; dTDP-3-O-methyl-beta-L-rhamnose; dTDP-4-oxo-alpha-D-xylose; dTDP-4-oxo-2-deoxy-alpha-D-pentos-2-ene; dTDP-4-oxo-2-deoxy-beta-L-xylose; dTDP-4-amino-2,4-dideoxy-beta-L-xylose; dTDP-4-methylamino-2,4-dideoxy-beta-L-xylose; dTDP-4-ethylamino-3-O-methyl-2,4-dideoxy-L-threo-pentopyranose; dTDP-3-methyl-4-oxo-alpha-D-ribopyranose; dTDP-madurosamine

## Modules complete in this genome
* dTDP-L-Rha biosynthesis, Glc-1P => dTDP-L-Rha (M00793)
